One subsystem of AGORA2 Streptococcus pneumoniae GA13224, a genome-scale metabolic model of Streptococcus pneumoniae GA13224, version 2.01: 18 reactions and 18 genes.

1. 2-dehydro-3-deoxy-D-gluconate-6-phosphate, EC 4.1.2.14
   2-Dehydro-3-deoxy-D-gluconate 6-phosphate <-> Glyceraldehyde 3-phosphate + Pyruvate  (cytosol)
   Genes: 760767.3.282_1.peg

2. 2-Deoxy-D-ribose-5-phosphate acetaldehyde-lyase, EC 4.1.2.4
   2-deoxy-D-ribose 5-phosphate(2-) <-> Acetaldehyde + Glyceraldehyde 3-phosphate  (cytosol)
   Genes: CN61_RS07485

3. Transketolase, EC 2.2.1.1
   alpha-D-Ribose 5-phosphate + D-xylulose 5-phosphate(2-) <-> Glyceraldehyde 3-phosphate + Sedoheptulose 7-phosphate  (cytosol)
   Genes: 760767.3.1502_42.peg or 760767.3.1953_42.peg or 760767.3.2053_43.peg or 760767.3.2054_44.peg

4. Transketolase, EC 2.2.1.1
   D-Erythrose 4-phosphate + D-xylulose 5-phosphate(2-) <-> D-Fructose 6-phosphate + Glyceraldehyde 3-phosphate  (cytosol)
   Genes: 760767.3.1502_42.peg or 760767.3.1953_42.peg or 760767.3.2053_43.peg or 760767.3.2054_44.peg

5. ATPSedoheptulose 7-phosphate 1-phosphotransferase, EC 2.7.1.11
   ATP + Sedoheptulose 7-phosphate -> ADP + H+ + Sedoheptulose 1,7-bisphosphate  (cytosol)
   Genes: CN61_RS07785

6. Sedoheptulose 1,7-bisphosphate D-glyceraldehyde-3-phosphate-lyase, EC 4.1.2.13
   Sedoheptulose 1,7-bisphosphate <-> Dihydroxyacetone phosphate + D-Erythrose 4-phosphate  (cytosol)
   Genes: CN61_RS06440

7. beta-D-Glucose-6-phosphateNADP+ 1-oxoreductase, EC 1.1.1.49
   beta-D-glucose 6-phosphate + NADP+ <-> 6-phospho-D-glucono-1,5-lactone + H+ + NADPH  (cytosol)
   Genes: 760767.3.1642_46.peg

8. 6-Phosphogluconolactonase, EC 3.1.1.31
   6-phospho-D-glucono-1,5-lactone + H2O -> 6-Phospho-D-gluconate + H+  (cytosol)
   Genes: 760767.3.1388_32.peg

9. Phosphogluconate Dehydrogenase, EC 1.1.1.351, 1.1.1.44
   6-Phospho-D-gluconate + NADP+ -> CO2 + NADPH + D-ribulose 5-phosphate(2-)  (cytosol)
   Genes: 760767.3.341_18.peg

10. Ribulose 5-Phosphate 3-Epimerase, EC 5.1.3.1
   D-ribulose 5-phosphate(2-) <-> D-xylulose 5-phosphate(2-)  (cytosol)
   Genes: CN61_RS10610 or CN61_RS05605

11. Ribose-5-Phosphate Isomerase, EC 5.3.1.6
   alpha-D-Ribose 5-phosphate <-> D-ribulose 5-phosphate(2-)  (cytosol)
   Genes: CN61_RS07420

12. glucose 6-phosphate dehydrogenase
   D-Glucose 6-phosphate + NADP+ -> 6-phospho-D-glucono-1,5-lactone + H+ + NADPH  (cytosol)
   Genes: 760767.3.1642_46.peg

13. Phosphopentomutase, EC 5.4.2.-, 5.4.2.2, 5.4.2.7
   alpha-D-Ribose 1-phosphate <-> alpha-D-Ribose 5-phosphate  (cytosol)
   Genes: CN61_RS07425

14. Phosphoribosylpyrophosphate Synthetase, EC 2.7.6.1
   ATP + alpha-D-Ribose 5-phosphate <-> AMP + H+ + 5-Phospho-alpha-D-ribose 1-diphosphate  (cytosol)
   Genes: CN61_RS08935 or CN61_RS03435

15. L-ribulokinase (L-ribulose), EC 2.7.1.16
   ATP + L-Ribulose -> ADP + H+ + L-Ribulose 5-phosphate  (cytosol)

16. Xylitol Dehydrogenase (D-Xyulose-Forming), EC 1.1.1.9
   NAD+ + xylitol <-> H+ + NADH + D-xylulose  (cytosol)
   Genes: CN61_RS09185

17. Xylulokinase, EC 2.7.1.17
   ATP + D-xylulose -> ADP + H+ + D-xylulose 5-phosphate(2-)  (cytosol)

18. 2-Deoxy-D-Ribose 1-Phosphate 1, 5-Phosphomutase Ec:5.4.2.7
   2-Deoxy-D-ribose 1-phosphate <-> 2-deoxy-D-ribose 5-phosphate(2-)  (cytosol)
   Genes: CN61_RS07425

Genes: CN61_RS07485, 760767.3.282_1.peg, CN61_RS06440, 760767.3.1642_46.peg, 760767.3.341_18.peg, CN61_RS07785, 760767.3.1388_32.peg, CN61_RS07425, CN61_RS08935, CN61_RS03435, CN61_RS10610, CN61_RS05605, CN61_RS07420, 760767.3.1502_42.peg, 760767.3.1953_42.peg, 760767.3.2053_43.peg, 760767.3.2054_44.peg, CN61_RS09185

Subsystem: Pentose phosphate pathway